One subsystem of filtered-Reactions.tbl (DriesClose/Validation-PaRMMoSaHN), a genome-scale metabolic model of an organism or community that the file does not name: 7 reactions and 3 genes.

reaction | equation | compartment | EC | gene rule | PMID
L-Cysteine hydrogen-sulfide-lyase (deaminating; pyruvate-forming) | H2O + L-Cysteine → H+ + Pyruvate + NH3 + H2S | cytosol | 4.4.1.1, 4.2.1.15 | MAHDIM_00730 or MAHDIM_04655 or MAHDIM_11165 | -
L-Cystine L-Cysteine-lyase (deaminating) | H2O + L-Cystine ⇌ Pyruvate + NH3 + Thiocysteine | cytosol | 4.4.1.1, 4.2.1.15 | MAHDIM_00730 or MAHDIM_04655 or MAHDIM_11165 | -
Cystathionine L-homocysteine-lyase (deaminating) | H2O + Cystathionine → Pyruvate + NH3 + Homocysteine | cytosol | 4.4.1.13, 4.4.1.6, 4.4.1.8 | MAHDIM_00730 or MAHDIM_04655 | -
Selenocystathionine L-homocysteine-lyase (deaminating) | H2O + Selenocystathionine → Pyruvate + NH3 + Selenohomocysteine | cytosol | 4.4.1.13, 4.4.1.6, 4.4.1.8 | MAHDIM_00730 or MAHDIM_04655 | -
S-Alkyl-L-cysteine alkylthiol-lyase (deaminating) | H2O + H+ + S-Alkyl-L-cysteine → Pyruvate + NH3 + Alkyl thiol | cytosol | 4.4.1.13, 4.4.1.6, 4.4.1.8 | MAHDIM_00730 or MAHDIM_04655 | -
RS-CH2-CH(NH3+)COO- thiol-lyase (deaminating) | H2O + H+ + S-Aryl-L-cysteine → Pyruvate + NH3 + RSH | cytosol | 4.4.1.13, 4.4.1.6, 4.4.1.8 | MAHDIM_00730 or MAHDIM_04655 | -
L-cystathionine L-homocysteine-lyase (deaminating; pyruvate-forming) | H2O + (2R)-2-azaniumyl-4-{[(2R)-2-azaniumyl-2-carboxylatoethyl]sulfanyl}butanoate → Pyruvate + NH3 + Homocysteine | cytosol | 4.4.1.13, 4.4.1.6, 4.4.1.8 | MAHDIM_00730 or MAHDIM_04655 | -

Genes: MAHDIM_00730, MAHDIM_04655, MAHDIM_11165

Subsystem: glutathione-mediated detoxification I